Sulfur metabolism in an organism or community that the file does not name
Subsystem of P1_B3 (Mvgnu/glyclact), a genome-scale metabolic model of an organism or community that the file does not name. It holds 6 reactions and 4 genes.
The model file names no subsystems; reactions are grouped by the subsystem or pathway that their identifiers have in BiGG, VMH, KEGG or MetaCyc, so a group may be only a fragment of its pathway.

1. Adenosine 5'-phosphosulfate reductase; (APSR), EC 1.8.4.10
   Adenosine 5'-phosphosulfate + Reduced thioredoxin => AMP + 2 H+ + Sulfite + Oxidized thioredoxin  (cytosol)
   Genes: BBFJKGGH_03724 or BBFJKGGH_04635

2. Thiosulfate Reductase (TSULR3e), EC 2.8.1.3
   Oxidized glutathione + Hydrogen sulfide + Sulfite => 2 Reduced glutathione + Thiosulfate  (cytosol)

3. FMNH2 dependent monooxygenase  pentanesulfonate (FDMO5)
   Reduced FMN + O2 + Pentanesulfonate => FMN C17H19N4O9P + H2O + H+ + Pentanal + Sulfite  (cytosol)
   Genes: BBFJKGGH_04070

4. FMNH2 dependent monooxygenase (FDMOtau)
   Reduced FMN + O2 + Taurine => Aminoacetaldehyde + FMN C17H19N4O9P + H2O + H+ + Sulfite  (cytosol)
   Genes: BBFJKGGH_04070

5. Aminoacetaldehyde oxidation (ALDD31)
   Aminoacetaldehyde + H2O + NAD+ <=> Glycine + 2 H+ + NADH  (cytosol)
   Genes: BBFJKGGH_00927

6. Metanesulfonate reductase  NADPH2 (MSULR), EC 1.8.2.2
   Methanethiol + 3 H2O + 3 NADP+ <=> 4 H+ + Methanesulfonate + 3 NADPH  (cytosol)

Genes: BBFJKGGH_00927, BBFJKGGH_03724, BBFJKGGH_04635, BBFJKGGH_04070